One subsystem of EMBL GEMs Pseudopropionibacterium propionicum F0230a, a genome-scale metabolic model of Pseudopropionibacterium propionicum F0230a: 4 reactions and 2 genes.
The model file names no subsystems; reactions are grouped by the subsystem or pathway that their identifiers have in BiGG, VMH, KEGG or MetaCyc, so a group may be only a fragment of its pathway.

- H2O + Two linked disacharide tetrapeptide and tripeptide murein units (uncrosslinked, middle of chain) -> D-Alanine + Two linked disacharide tripeptide murein units (uncrosslinked, middle of chain) in the periplasm. Murein L,D-carboxypeptidase (murein4p3p) (periplasm) (EC 3.4.17.13), no gene assigned.
- 2 Undecaprenyl-diphospho-N-acetylmuramoyl-(N-acetylglucosamine)-L-ala-D-glu-meso-2,6-diaminopimeloyl-D-ala-D-ala [cytosol] -> 2 H+ [cytosol] + 2 Undecaprenyl diphosphate [cytosol] + Two linked disacharide pentapeptide murein units (uncrosslinked, middle of chain) [periplasm]. Murein polymerizing transglycosylase, encoded by EL272_RS12965 [WP_014847668_1] or WP_014847986.1.
- Two linked disacharide pentapeptide murein units (uncrosslinked, middle of chain) -> D-Alanine + Two disacharide linked murein units, pentapeptide crosslinked tetrapeptide (A2pm->D-ala) (middle of chain) in the periplasm. Murein crosslinking transpeptidase 1A:(A2pm->D-ala) (periplasm), encoded by EL272_RS12965 [WP_014847668_1].
- H2O + Two disacharide linked murein units, pentapeptide crosslinked tetrapeptide (A2pm->D-ala) (middle of chain) -> D-Alanyl-D-alanine + Two disacharide linked murein units, tripeptide crosslinked tetrapeptide (A2pm->D-ala) (middle of chain) in the periplasm. Murein L,D-carboxypeptidase (murein5px4p) (periplasm) (EC 3.4.17.13), no gene assigned.

Genes: EL272_RS12965, WP_014847986.1

Subsystem: Murein Biosynthesis